Sphingolipid metabolism in [Eubacterium] sp. CAG:248 (metagenomic species pangenome msp_0161)
Subsystem of Gut microbiome atlas model msp_0161, a genome-scale metabolic model of [Eubacterium] sp. CAG:248 (metagenomic species pangenome msp_0161). It holds 3 reactions.
The model file names no subsystems; reactions are grouped by the subsystem or pathway that their identifiers have in BiGG, VMH, KEGG or MetaCyc, so a group may be only a fragment of its pathway.

- H2O + LacCer => beta D-Galactose + Glucocerebroside in the cytosol. beta-D-Galactosyl-1,4-beta-D-glucosylceramide galactohydrolase (EC 3.2.1.23), no gene assigned.
- H2O + Sulfatide => Sulfate + H+ + Cerebroside in the cytosol. Sulfatide sulfohydrolase (EC 3.1.6.1, 3.1.6.8), no gene assigned.
- H2O + LacCer => Galactose + Glucocerebroside in the cytosol. beta-D-Galactosyl-1,4-beta-D-glucosylceramide galactohydrolase (EC 3.2.1.23), no gene assigned.